Phenylalanine, tyrosine and tryptophan biosynthesis - Staphylococcus xylosus HKUOPL8
KEGG pathway sxy00400
Organism: Staphylococcus xylosus HKUOPL8 (Prokaryotes > Bacteria > Bacilli > Staphylococcus)
Projected from a reference pathway through KEGG orthologs, so not all of it need apply to this organism.
Class: Metabolism > Amino acid metabolism

[Shikimate pathway, phosphoenolpyruvate + erythrose-4P => chorismate (module M00022, complete in this genome)]
(1) Phosphoenolpyruvate + D-Erythrose 4-phosphate => 2-Dehydro-3-deoxy-D-arabino-heptonate 7-phosphate. Phosphoenolpyruvate + D-Erythrose 4-phosphate + H2O <=> 2-Dehydro-3-deoxy-D-arabino-heptonate 7-phosphate + Orthophosphate (R01826, EC 2.5.1.54). Catalysed by 3-deoxy-7-phosphoheptulonate synthase / chorismate mutase: BE24_06340.
(2) 2-Dehydro-3-deoxy-D-arabino-heptonate 7-phosphate => 3-Dehydroquinate. 2-Dehydro-3-deoxy-D-arabino-heptonate 7-phosphate <=> 3-Dehydroquinate + Orthophosphate (R03083, EC 4.2.3.4). Catalysed by 3-dehydroquinate synthase: BE24_04705.
(3) 3-Dehydroquinate <=> 3-Dehydroshikimate. 3-Dehydroquinate <=> 3-Dehydroshikimate + H2O (R03084, EC 4.2.1.10). Catalysed by 3-dehydroquinate dehydratase I: BE24_01885.
(4) 3-Dehydroshikimate <=> Shikimate. Shikimate + NADP+ <=> 3-Dehydroshikimate + NADPH + H+ (R02413, EC 1.1.1.25). Catalysed by shikimate dehydrogenase: BE24_05665.
(5) Shikimate => Shikimate 3-phosphate. ATP + Shikimate <=> ADP + Shikimate 3-phosphate (R02412, EC 2.7.1.71). Catalysed by shikimate kinase: BE24_05025.
(6) Shikimate 3-phosphate <=> 5-O-(1-Carboxyvinyl)-3-phosphoshikimate. Phosphoenolpyruvate + Shikimate 3-phosphate <=> Orthophosphate + 5-O-(1-Carboxyvinyl)-3-phosphoshikimate (R03460, EC 2.5.1.19). Catalysed by 3-phosphoshikimate 1-carboxyvinyltransferase: BE24_04700.
(7) 5-O-(1-Carboxyvinyl)-3-phosphoshikimate => Chorismate. 5-O-(1-Carboxyvinyl)-3-phosphoshikimate <=> Chorismate + Orthophosphate (R01714, EC 4.2.3.5). Catalysed by chorismate synthase: BE24_04710.

[Tryptophan biosynthesis, chorismate => tryptophan (module M00023, partly present)]
(1) Chorismate => Anthranilate. Chorismate + Ammonia <=> Anthranilate + Pyruvate + H2O (R00985, EC 4.1.3.27). Catalysed by anthranilate synthase component I: BE24_04200; anthranilate synthase component II: BE24_04205. Alternatively: Chorismate + L-Glutamine <=> Anthranilate + Pyruvate + L-Glutamate (R00986, EC 4.1.3.27). Catalysed by anthranilate synthase component I: BE24_04200; anthranilate synthase component II: BE24_04205.
(2) Anthranilate <=> N-(5-Phospho-D-ribosyl)anthranilate. N-(5-Phospho-D-ribosyl)anthranilate + Diphosphate <=> Anthranilate + 5-Phospho-alpha-D-ribose 1-diphosphate (R01073, EC 2.4.2.18). Catalysed by anthranilate phosphoribosyltransferase: BE24_04210.
(3) N-(5-Phospho-D-ribosyl)anthranilate <=> 1-(2-Carboxyphenylamino)-1-deoxy-D-ribulose 5-phosphate (R03509, EC 5.3.1.24). Catalysed by phosphoribosylanthranilate isomerase: BE24_04220.
(4) 1-(2-Carboxyphenylamino)-1-deoxy-D-ribulose 5-phosphate <=> Indoleglycerol phosphate. 1-(2-Carboxyphenylamino)-1-deoxy-D-ribulose 5-phosphate <=> Indoleglycerol phosphate + CO2 + H2O (R03508, EC 4.1.1.48). Catalysed by indole-3-glycerol phosphate synthase: BE24_04215.
(5) Indoleglycerol phosphate <=> L-Tryptophan. L-Serine + Indoleglycerol phosphate <=> L-Tryptophan + D-Glyceraldehyde 3-phosphate + H2O (R02722, EC 4.2.1.20). Catalysed by tryptophan synthase beta chain: BE24_04225.

[Phenylalanine biosynthesis, chorismate => phenylpyruvate => phenylalanine (module M00024, partly present)]
(1) Chorismate <=> Prephenate (R01715, EC 5.4.99.5). Catalysed by chorismate mutase: BE24_05890; 3-deoxy-7-phosphoheptulonate synthase / chorismate mutase: BE24_06340.
(2) Prephenate => Phenylpyruvate. Prephenate <=> Phenylpyruvate + H2O + CO2 (R01373, EC 4.2.1.51). Catalysed by prephenate dehydratase: BE24_07490.
(3) Phenylpyruvate <=> L-Phenylalanine. L-Phenylalanine + 2-Oxoglutarate <=> Phenylpyruvate + L-Glutamate (R00694, EC 2.6.1.9). Catalysed by histidinol-phosphate aminotransferase: BE24_01375, BE24_09840.

[Tyrosine biosynthesis, chorismate => HPP => tyrosine (module M00025, partly present)]
(1) Chorismate <=> Prephenate. Reaction R01715 (BE24_05890, BE24_06340), as in step 1 of module M00024.
(2) Prephenate <=> 3-(4-Hydroxyphenyl)pyruvate. Prephenate + NAD+ <=> 3-(4-Hydroxyphenyl)pyruvate + CO2 + NADH + H+ (R01728, EC 1.3.1.12). Catalysed by prephenate dehydrogenase: BE24_04155.
(3) 3-(4-Hydroxyphenyl)pyruvate <=> L-Tyrosine. L-Tyrosine + 2-Oxoglutarate <=> 3-(4-Hydroxyphenyl)pyruvate + L-Glutamate (R00734, EC 2.6.1.9). Catalysed by histidinol-phosphate aminotransferase: BE24_01375, BE24_09840.

[Further reactions]
  L-Arogenate => L-Phenylalanine. L-Arogenate <=> L-Phenylalanine + H2O + CO2 (R00691, EC 4.2.1.51). Catalysed by prephenate dehydratase: BE24_07490.
  Indoleglycerol phosphate <=> Indole. Indoleglycerol phosphate <=> Indole + D-Glyceraldehyde 3-phosphate (R02340, EC 4.2.1.20). Catalysed by tryptophan synthase beta chain: BE24_04225.
  Indole => L-Tryptophan. L-Serine + Indole <=> L-Tryptophan + H2O (R00674, EC 4.2.1.20). Catalysed by tryptophan synthase beta chain: BE24_04225.

[Modules complete in this genome]
  Shikimate pathway, phosphoenolpyruvate + erythrose-4P => chorismate (M00022)
